Pathway: Biosynthesis of amino acids - Haloimpatiens sporogenes
KEGG pathway hspg01230
Organism: Haloimpatiens sporogenes (Prokaryotes > Bacteria > Clostridia > Haloimpatiens)
Projected from a reference pathway through KEGG orthologs, so not all of it need apply to this organism.
Only part of this genome's gene assignments is listed here.
Class: Pathway map

Reactions:
- (2S,4S)-4-Hydroxy-2,3,4,5-tetrahydrodipicolinate => 2,3,4,5-Tetrahydrodipicolinate. 2,3,4,5-Tetrahydrodipicolinate + NAD+ + H2O <=> (2S,4S)-4-Hydroxy-2,3,4,5-tetrahydrodipicolinate + NADH + H+ (R04198, EC 1.17.1.8). Catalysed by 4-hydroxy-tetrahydrodipicolinate reductase: dapB (ACER0A_003460).
- (2S,4S)-4-Hydroxy-2,3,4,5-tetrahydrodipicolinate => 2,3,4,5-Tetrahydrodipicolinate. 2,3,4,5-Tetrahydrodipicolinate + NADP+ + H2O <=> (2S,4S)-4-Hydroxy-2,3,4,5-tetrahydrodipicolinate + NADPH + H+ (R04199, EC 1.17.1.8). Catalysed by 4-hydroxy-tetrahydrodipicolinate reductase: dapB.
- 2-Dehydro-3-deoxy-D-arabino-heptonate 7-phosphate => 3-Dehydroquinate. 2-Dehydro-3-deoxy-D-arabino-heptonate 7-phosphate <=> 3-Dehydroquinate + Orthophosphate (R03083, EC 4.2.3.4). Catalysed by 3-dehydroquinate synthase: aroB (ACER0A_006035).
- Glycerone phosphate <=> D-Glyceraldehyde 3-phosphate. D-Glyceraldehyde 3-phosphate <=> Glycerone phosphate (R01015, EC 5.3.1.1). Catalysed by triosephosphate isomerase (TIM): tpiA (ACER0A_011235).
- D-Glyceraldehyde 3-phosphate <=> 3-Phospho-D-glyceroyl phosphate. D-Glyceraldehyde 3-phosphate + Orthophosphate + NAD+ <=> 3-Phospho-D-glyceroyl phosphate + NADH + H+ (R01061, EC 1.2.1.12). Catalysed by glyceraldehyde 3-phosphate dehydrogenase (phosphorylating): gap (ACER0A_011245).
- L-Methionine => S-Adenosyl-L-methionine. Orthophosphate + Diphosphate + S-Adenosyl-L-methionine <=> ATP + L-Methionine + H2O (R00177, EC 2.5.1.6). Catalysed by S-adenosylmethionine synthetase: metK (ACER0A_009880).
